Geraniol degradation in Clostridioides difficile 630
Subsystem of Unconfirmed_Organism:_Clostridioides_difficile_630_SEED_model (opencobra/COBRA.papers), a genome-scale metabolic model of Clostridioides difficile 630. It holds 4 reactions and 4 genes.
The model file names no subsystems; reactions are grouped by the subsystem or pathway that their identifiers have in BiGG, VMH, KEGG or MetaCyc, so a group may be only a fragment of its pathway.

reaction | equation | compartment | EC | gene rule | PMID
rxn07875_c0: rxn07875 | H2O + NAD + Geranial ⇌ NADH + 2 H+ + Geranic acid | cytosol_0 | 1.2.1.-, 1.2.1.86 | CDIF630_RS17645 or KNZ77_RS16025 [WP_003422061.1] | -
rxn07879_c0: 3 hydroxy 3 4 methylpent 3 en 1 ylglutaryl CoA acetate lyase 7 methyl 3 oxooct 6 enoyl CoA forming | 3-Hydroxy-3-(4-methylpent-3-en-1-yl)glutaryl-CoA ⇌ Acetate + 7-Methyl-3-oxo-6-octenoyl-CoA | cytosol_0 | 4.1.3.26, 4.1.3.4 | CDIF630_RS12480 or KNZ77_RS10975 [WP_009890428.1] | -
rxn07876_c0: rxn07876 | H2O + NAD + (R)-(+)-Citronellal ⇌ NADH + 2 H+ + Citronellate | cytosol_0 | 1.2.1.- | CDIF630_RS17645 or KNZ77_RS16025 [WP_003422061.1] | -
rxn07885_c0: rxn07885 | H2O + NAD + (S)-(-)-Citronellal ⇌ NADH + 2 H+ + Citronellate | cytosol_0 | 1.2.1.- | KNZ77_RS16025 [WP_003422061.1] or CDIF630_RS17645 | -

Genes: CDIF630_RS17645, KNZ77_RS16025, CDIF630_RS12480, KNZ77_RS10975